Reactions with no subsystem in Enterococcus casseliflavus EC10
Subsystem of AGORA2 Enterococcus casseliflavus EC10, a genome-scale metabolic model of Enterococcus casseliflavus EC10, version 2.01. It holds 15 reactions and 22 genes.

1. ATP synthase (four protons for one ATP) (ATPS4), EC 3.6.3.14
   ADP [cytosol] + 4 H+ [extracellular space] + phosphate [cytosol] -> ATP [cytosol] + H2O [cytosol] + 3 H+ [cytosol]
   Genes: unknown gene and ECAG_RS11510 and unknown genes and ECAG_RS11495 and ECAG_RS11500 and unknown gene and ECAG_RS11515 and ECAG_RS11505
   MetaNetX MNXR81785

2. cytochrome oxidase bd (ubiquinol-8: 2 protons) (CYTBD), EC 1.10.3.14
   2 H+ [cytosol] + 0.5 O2 [cytosol] + Ubiquinol-8 [cytosol] -> H2O [cytosol] + 2 H+ [extracellular space] + Ubiquinone-8 [cytosol]
   Genes: 565654.4.1667.peg or 565654.4.1668.peg
   MetaNetX MNXR55178

3. Fe2 NAD oxidoreductase (FE2DH)
   2 Fe2+ + H+ + NAD+ <-> 2 Fe3+ + NADH  (cytosol)
   Genes: ECAG_RS15425 or ECAG_RS00510 or ECAG_RS00470
   MetaNetX MNXR7459

4. bio1
   0.0030965 10-Formyltetrahydrofolate + 0.0030965 2-Demethylmenaquinone 8 + 0.0030965 5-Methyltetrahydrofolate + 0.0030965 acyl carrier protein + 0.025011 Peptidoglycan polymer (n subunits) + 0.0030965 Adenosylcobalamin + 0.42793 L-alanine + 0.0030965 S-Adenosyl-L-methionine + 0.2467 L-arginine + 0.20083 L-asparagine + 0.20083 L-aspartate + 40.1102 ATP + 0.0030965 calcium(2+) + 0.0030965 Chloride + 0.010648 cardiolipin (tetraoctadecanoyl, n-C18:0) + 0.010648 cardiolipin (14-methyl-hexadecanoyl, anteiso-C17) + 0.010648 cardiolipin (15-methyl-hexadecanoyl, iso-C17) + 0.0030965 CoA + 0.0030965 Co2+ + 0.084104 CTP + 0.0030965 Cu2+ + 0.076147 L-cysteine + 0.018265 dATP + 0.013779 dCTP + 0.013779 dGTP + DNA replication + 0.018265 dTTP + 0.0030965 FAD + 0.0030965 Fe2+ + 0.0030965 Fe3+ + 0.21909 L-glutamine + 0.21909 L-glutamate + 0.50987 Glycine + 0.001806 glycerol teichoic acid (n=45), linked, unsubstituted + 0.001806 glycerol teichoic acid (n=45), linked, D-ala substituted + 0.001806 glycerol teichoic acid (n=45), linked, glucose substituted + 0.0030965 Reduced glutathione + 0.13541 GTP + 35.5403 H2O + 0.079264 L-histidine + 0.2418 L-isoleucine + 0.0030965 potassium + 0.37539 L-leucine + 0.28544 L-lysine + 0.1278 L-methionine + 0.0030965 magnesium + 0.0030965 Mn2+ + 0.0030965 Menaquinone 8 + 0.0030965 NAD+ + 0.0030965 NADP+ + 0.010648 phosphatidylethanolamine (dioctadecanoyl, n-C18:0) + 0.010648 Phosphatidylethanolamine (14-methyl-hexadecanoyl, anteiso-C17) + 0.010648 Phosphatidylethanolamine (15-methyl-hexadecanoyl, iso-C17) + 0.010648 Phosphatidylglycerol (dioctadecanoyl, n-C18:0) + 0.010648 Phosphatidylglycerol (14-methyl-hexadecanoyl, anteiso-C17) + 0.010648 Phosphatidylglycerol (15-methyl-hexadecanoyl, iso-C17) + 0.15452 L-phenylalanine + 0.0030965 Protoheme + 0.18435 L-proline + Protein biosynthesis + 0.0030965 Putrescine + 0.0030965 Pyridoxal 5-phosphate + 0.0030965 Ubiquinone-8 + 0.0030965 Riboflavin + RNA transcription + 0.17946 L-serine + 0.0030965 Siroheme + 0.0030965 sulfate + 0.0030965 Spermidine + 0.001885 minor teichoic acid (acetylgalactosamine glucose phosphate, n=30) + 0.0030965 5,6,7,8-Tetrahydrofolate + 0.0030965 Thiamine diphosphate + 0.21107 L-threonine + 0.047202 L-tryptophan + 0.12068 L-tyrosine + 0.025011 Undecaprenyl diphosphate + 0.001806 UDP-D-glucuronate + 0.090832 UTP + 0.35223 L-valine + 0.0030965 Zinc -> 0.025011 Peptidoglycan polymer (n-1 subunits) + 40 ADP + 0.0030965 apoprotein + Produced biomass + 0.0030965 Cobinamide + 0.0030965 5,6-Dimethylbenzimidazole + 40 H+ + 39.9969 phosphate + 0.48461 Diphosphate  (cytosol)

5. flavin reductase (NAD) (FLVRx), EC 1.5.1.36, 1.5.1.41
   H+ + NADH + Riboflavin -> NAD+ + Reduced riboflavin  (cytosol)
   Genes: ECAG_RS03155
   MetaNetX MNXR82867

6. frdo (FRDO), EC 1.18.1.2
   Reduced ferredoxin + NADP+ -> Oxidized ferredoxin + H+ + NADPH  (cytosol)
   Genes: WP_005227657.1

7. hydrogenase (ubiquinone-8: 2 protons) (HYD1), EC 1.12.99.6
   Hydrogen [cytosol] + 2 H+ [cytosol] + Ubiquinone-8 [cytosol] -> 2 H+ [extracellular space] + Ubiquinol-8 [cytosol]
   Genes: unknown genes and ECAG_RS08265
   MetaNetX MNXR69266

8. NADH dehydrogenase (ubiquinone-8 ) (NADH5), EC 1.6.5.3
   H+ + NADH + Ubiquinone-8 -> NAD+ + Ubiquinol-8  (cytosol)
   Genes: WP_005226547.1 or WP_005226202.1 or ECAG_RS08235 or ECAG_RS00615 or P0G38_RS00465 or ECAG_RS02385
   MetaNetX MNXR83430

9. NADH dehydrogenase (ubiquinone-8 & 3.5 protons) (NADH6), EC 1.6.5.3
   4.5 H+ [cytosol] + NADH [cytosol] + Ubiquinone-8 [cytosol] -> 3.5 H+ [extracellular space] + NAD+ [cytosol] + Ubiquinol-8 [cytosol]
   Genes: ECAG_RS09935 or nox
   MetaNetX MNXR83431

10. NADH dehydrogenase (demethylmenaquinone-8 & 2.8 protons) (NADH8), EC 1.6.5.3
   2-Demethylmenaquinone 8 [cytosol] + 3.8 H+ [cytosol] + NADH [cytosol] -> 2-Demethylmenaquinol 8 [cytosol] + 2.8 H+ [extracellular space] + NAD+ [cytosol]
   Genes: nox or ECAG_RS09935
   MetaNetX MNXR69517

11. NADH dehydrogenase (demethylmenaquinone-8 & 0 protons) (NADH9), EC 1.6.5.3
   2-Demethylmenaquinone 8 + H+ + NADH -> 2-Demethylmenaquinol 8 + NAD+  (cytosol)
   Genes: WP_005226547.1 or WP_005226202.1 or ECAG_RS00615 or ECAG_RS08235 or P0G38_RS00465 or ECAG_RS02385
   MetaNetX MNXR26765

12. sn-glycerol 3-phosphate:quinone oxidoreductase (SNG3PQOR)
   Glycerol 3-phosphate + Chinone <-> Dihydroxyacetone phosphate + Hydroquinone  (cytosol)
   Genes: WP_005225792.1

13. cytochrome oxidase bd (menaquinol-8: 2 protons) (CYTBD2), EC 1.10.3.12
   2 H+ [cytosol] + Menaquinol 8 [cytosol] + 0.5 O2 [cytosol] -> H2O [cytosol] + 2 H+ [extracellular space] + Menaquinone 8 [cytosol]
   Genes: 565654.4.1667.peg or 565654.4.1668.peg
   MetaNetX MNXR68616

14. NADH dehydrogenase (menaquinone-8 & 0 protons) (NADH10), EC 1.6.5.3
   H+ + Menaquinone 8 + NADH -> Menaquinol 8 + NAD+  (cytosol)
   Genes: P0G38_RS00465 or ECAG_RS02385 or WP_005226202.1 or WP_005226547.1 or ECAG_RS00615 or ECAG_RS08235
   MetaNetX MNXR83428

15. NADH dehydrogenase (menaquinone-8 & 2 protons) (NADH7), EC 1.6.5.3
   3 H+ [cytosol] + Menaquinone 8 [cytosol] + NADH [cytosol] -> 2 H+ [extracellular space] + Menaquinol 8 [cytosol] + NAD+ [cytosol]
   Genes: ECAG_RS09935 or nox
   MetaNetX MNXR69516